One subsystem of GCF_000160535.1 (canc1993/cheshire-gapfilling), a genome-scale metabolic model of an organism or community that the file does not name: 94 reactions and 4 genes.
The model file names no subsystems; reactions are grouped by the subsystem or pathway that their identifiers have in BiGG, VMH, KEGG or MetaCyc, so a group may be only a fragment of its pathway.

1. 3 hydroxyphenylacetic acid transport via diffusion extracellular to periplasm
   3 Hydroxyphenylacetic acid [extracellular space] <=> 3 Hydroxyphenylacetic acid [periplasm]
   Genes: WP_007175392.1

2. 4-hydroxy-benzyl alcohol transport via diffusion (extracellular to periplasm)
   4-Hydroxy-benzyl alcohol [extracellular space] <=> 4-Hydroxy-benzyl alcohol [periplasm]
   Genes: WP_007173614.1

3. Acetate transport via diffusion (extracellular to periplasm)
   Acetate [extracellular space] <=> Acetate [periplasm]
   Genes: WP_007173614.1

4. D-alanyl-D-alanine (DalaDala) transport via diffusion (extracellular to periplasm)
   D-Alanyl-D-alanine [extracellular space] <=> D-Alanyl-D-alanine [periplasm]

5. L-arginine transport via diffusion (extracellular to periplasm)
   L-Arginine [extracellular space] <=> L-Arginine [periplasm]

6. Arsenite transport via diffusion (extracellular to periplasm)
   Arsenite [extracellular space] <=> Arsenite [periplasm]

7. L-aspartate transport via diffusion (extracellular to periplasm)
   L-Aspartate [extracellular space] <=> L-Aspartate [periplasm]

8. Butyrate transport via diffusion (extracellular to periplasm)
   Butyrate (n-C4:0) [extracellular space] <=> Butyrate (n-C4:0) [periplasm]
   Genes: WP_007173614.1

9. Calcium (Ca+2) transport via diffusion (extracellular to periplasm), EC 3.6.3.8
   Calcium [extracellular space] <=> Calcium [periplasm]
   Genes: WP_007173614.1

10. Cadmium (Cd+2) transport via diffusion (extracellular to periplasm)
   Cadmium [extracellular space] <=> Cadmium [periplasm]
   Genes: WP_007173614.1

11. Choline transport via diffusion (extracellular to periplasm)
   Choline [extracellular space] <=> Choline [periplasm]

12. Chitobiose transport via diffusion (extracellular to periplasm)
   N,N'-diacetylchitobiose [extracellular space] <=> N,N'-diacetylchitobiose [periplasm]

13. Cellobiose transport transport via diffusion extracellular to periplasm
   Cellobiose [extracellular space] <=> Cellobiose [periplasm]
   Genes: WP_007175392.1

14. Cellobiose transport via permease
   Cellobiose [periplasm] => Cellobiose [cytosol]

15. Chloride (Cl-1) transport via diffusion (extracellular to periplasm)
   Chloride [extracellular space] <=> Chloride [periplasm]
   Genes: WP_007173614.1

16. Chloramphenicol transport via diffusion (extracellular to periplasm)
   Chloramphenicol [extracellular space] <=> Chloramphenicol [periplasm]

17. CO2 transport via diffusion (extracellular to periplasm)
   CO2 [extracellular space] <=> CO2 [periplasm]
   Genes: WP_007173614.1

18. Cobalt (Co+2) transport via diffusion (extracellular to periplasm)
   Co2+ [extracellular space] <=> Co2+ [periplasm]
   Genes: WP_007173614.1

19. Copper (Cu+2) transport via diffusion (extracellular to periplasm)
   Cu2+ [extracellular space] <=> Cu2+ [periplasm]
   Genes: WP_007173614.1

20. L-cysteine transport via diffusion (extracellular to periplasm)
   L-Cysteine [extracellular space] <=> L-Cysteine [periplasm]

21. D-Alanine transport via diffusion (extracellular to periplasm)
   D-Alanine [extracellular space] <=> D-Alanine [periplasm]

22. DAMP transport via diffusion (extracellular to periplasm)
   DAMP [extracellular space] <=> DAMP [periplasm]

23. D-arabinose transport via diffusion (extracellular to periplasm)
   D Arabinose [extracellular space] <=> D Arabinose [periplasm]
   Genes: WP_007175392.1

24. Decanoate transport via diffusion (extracellular to periplasm)
   Decanoate (n-C10:0) [extracellular space] <=> Decanoate (n-C10:0) [periplasm]

25. DCMP transport via diffusion (extracellular to periplasm)
   DCMP [extracellular space] <=> DCMP [periplasm]

26. DGMP transport via diffusion (extracellular to periplasm)
   DGMP [extracellular space] <=> DGMP [periplasm]

27. DIMP transport via diffusion (extracellular to periplasm)
   DIMP [extracellular space] <=> DIMP [periplasm]

28. Doxorubicin transport via diffusion (extracellular to periplasm)
   Doxorubicin [extracellular space] <=> Doxorubicin [periplasm]

29. Deoxyribose transport via diffusion extracellular to periplasm
   Deoxyribose [extracellular space] <=> Deoxyribose [periplasm]
   Genes: WP_007175392.1

30. DUMP transport via diffusion (extracellular to periplasm)
   DUMP [extracellular space] <=> DUMP [periplasm]

31. Ethanol transport via diffusion (extracellular to periplasm)
   Ethanol [extracellular space] <=> Ethanol [periplasm]
   Genes: WP_007173614.1

32. Iron (II) transport via diffusion (extracellular to periplasm)
   Fe2+ [extracellular space] <=> Fe2+ [periplasm]
   Genes: WP_007173614.1

33. Iron (III) transport via diffusion (extracellular to periplasm)
   Fe3+ [extracellular space] <=> Fe3+ [periplasm]
   Genes: WP_007173614.1

34. Formamide transport via diffusion extracellular to periplasm
   Formamide [extracellular space] <=> Formamide [periplasm]
   Genes: WP_007175392.1

35. Formate transport via diffusion (extracellular to periplasm)
   Formate [extracellular space] <=> Formate [periplasm]
   Genes: WP_007173614.1

36. D-fructose transport via diffusion (extracellular to periplasm)
   D-Fructose [extracellular space] <=> D-Fructose [periplasm]

37. Fumarate transport via diffusion (extracellular to periplasm)
   Fumarate [extracellular space] <=> Fumarate [periplasm]

38. Fusidic acid transport via diffusion (extracellular to periplasm)
   Fusidic acid [extracellular space] <=> Fusidic acid [periplasm]

39. Glycerophoglycerol transport via diffusion (extracellular to periplasm)
   Glycerophosphoglycerol [extracellular space] <=> Glycerophosphoglycerol [periplasm]

40. Beta D-galactose transport via diffusion (extracellular to periplasm)
   Beta D-Galactose [extracellular space] <=> Beta D-Galactose [periplasm]

41. D-galactose transport via diffusion (extracellular to periplasm)
   D-Galactose [extracellular space] <=> D-Galactose [periplasm]

42. D-galacturonate transport via diffusion (extracellular to periplasm)
   D-Galacturonate [extracellular space] <=> D-Galacturonate [periplasm]
   Genes: WP_007173614.1

43. D-glucosamine transport via diffusion (extracellular to periplasm)
   D-Glucosamine [extracellular space] <=> D-Glucosamine [periplasm]

44. D-glucuronat transport via diffusion (extracellular to periplasm)
   D-Glucuronate [extracellular space] <=> D-Glucuronate [periplasm]
   Genes: WP_007173614.1

45. L-glutamine transport via diffusion (extracellular to periplasm)
   L-Glutamine [extracellular space] <=> L-Glutamine [periplasm]

46. Glycerol transport via diffusion (extracellular to periplasm)
   Glycerol [extracellular space] <=> Glycerol [periplasm]
   Genes: WP_007173614.1

47. GMP transport via diffusion (extracellular to periplasm)
   GMP [extracellular space] <=> GMP [periplasm]

48. H2O transport via diffusion (extracellular to periplasm)
   H2O [extracellular space] <=> H2O [periplasm]
   Genes: G_WP_007173614_1 or WP_044123269.1 (can also be spontaneous)

49. Hydrogen transport via diffusion (extracellular to periplasm)
   H2 [extracellular space] <=> H2 [periplasm]
   Genes: WP_007173614.1

50. Proton transport via diffusion (extracellular to periplasm)
   H+ [extracellular space] <=> H+ [periplasm]
   Genes: WP_007173614.1

51. Hypoxanthine transport via diffusion (extracellular to periplasm)
   Hypoxanthine [extracellular space] <=> Hypoxanthine [periplasm]
   Genes: WP_007173614.1

52. Citrate transport via diffusion extracellular to periplasm
   Isocitrate [extracellular space] <=> Isocitrate [periplasm]
   Genes: WP_007175392.1

53. L-isoleucine transport via diffusion (extracellular to periplasm)
   L-Isoleucine [extracellular space] <=> L-Isoleucine [periplasm]
   Genes: WP_007173614.1

54. Potassium transport via diffusion (extracellular to periplasm)
   Potassium [extracellular space] <=> Potassium [periplasm]
   Genes: WP_007173614.1

55. Lactose transport via diffusion (extracellular to periplasm)
   Lactose [extracellular space] <=> Lactose [periplasm]

56. L-leucine transport via diffusion (extracellular to periplasm)
   L-Leucine [extracellular space] <=> L-Leucine [periplasm]
   Genes: WP_007173614.1

57. L-lysine transport via diffusion (extracellular to periplasm)
   L-Lysine [extracellular space] <=> L-Lysine [periplasm]
   Genes: WP_007173614.1

58. L-Lyxose transport via diffusion (extracellular to periplasm)
   L-Lyxose [extracellular space] <=> L-Lyxose [periplasm]

59. Methanol transport via diffusion (extracellular to periplasm)
   Methanol [extracellular space] <=> Methanol [periplasm]
   Genes: WP_007173614.1

60. Magnesium (Mg+2) transport via diffusion (extracellular to periplasm)
   Magnesium [extracellular space] <=> Magnesium [periplasm]
   Genes: WP_007173614.1

61. Minocycline transport via diffusion (extracellular to periplasm)
   Minocycline [extracellular space] <=> Minocycline [periplasm]

62. Manganese (Mn+2) transport via diffusion (extracellular to periplasm)
   Mn2+ [extracellular space] <=> Mn2+ [periplasm]
   Genes: WP_007173614.1

63. Molybdate transport via diffusion (extracellular to periplasm)
   Molybdate [extracellular space] <=> Molybdate [periplasm]
   Genes: WP_007173614.1

64. Nitrious oxide transport via diffusion (extracellular to periplasm)
   Nitrous oxide [extracellular space] <=> Nitrous oxide [periplasm]

65. Sodium transport via diffusion (extracellular to periplasm)
   Sodium [extracellular space] <=> Sodium [periplasm]
   Genes: WP_007173614.1

66. Ammonia transport via diffusion (extracellular to periplasm)
   Ammonium [extracellular space] <=> Ammonium [periplasm]
   Genes: G_WP_007173614_1 (can also be spontaneous)

67. Nickel transport via diffusion (extracellular to periplasm)
   Nickel [extracellular space] <=> Nickel [periplasm]
   Genes: WP_007173614.1

68. NMN transport via diffusion (extracellular to periplasm)
   NMN [extracellular space] <=> NMN [periplasm]

69. Nitrite transport via diffusion (extracellular to periplasm)
   Nitrite [extracellular space] <=> Nitrite [periplasm]
   Genes: WP_007173614.1

70. Nitrate transport via diffusion (extracellular to periplasm)
   Nitrate [extracellular space] <=> Nitrate [periplasm]
   Genes: WP_007173614.1

71. Octanoate transport via diffusion (extracellular to periplasm)
   Octanoate (n-C8:0) [extracellular space] <=> Octanoate (n-C8:0) [periplasm]

72. Ornithine transport via diffusion (extracellular to periplasm)
   Ornithine [extracellular space] <=> Ornithine [periplasm]

73. Phosphate transport via diffusion (extracellular to periplasm)
   Phosphate [extracellular space] <=> Phosphate [periplasm]
   Genes: WP_007173614.1

74. Propionate transport via diffusion
   Propionate (n-C3:0) [extracellular space] <=> Propionate (n-C3:0) [periplasm]
   Genes: WP_007173614.1

75. L-Prolinylglycine transport via diffusion (extracellular to periplasm)
   L-Prolinylglycine [extracellular space] <=> L-Prolinylglycine [periplasm]

76. L-proline transport via diffusion (extracellular to periplasm)
   L-Proline [extracellular space] <=> L-Proline [periplasm]

77. Pyruvate transport via diffusion (extracellular to periplasm)
   Pyruvate [extracellular space] <=> Pyruvate [periplasm]
   Genes: WP_007173614.1

78. Ribose transport via diffusion (extracellular to periplasm)
   D-Ribose [extracellular space] <=> D-Ribose [periplasm]

79. L-rhamnose transport via diffusion (extracellular to periplasm)
   L-Rhamnose [extracellular space] <=> L-Rhamnose [periplasm]

80. Sulfite transport via diffusion (extracellular to periplasm)
   Sulfite [extracellular space] <=> Sulfite [periplasm]
   Genes: WP_007173614.1

81. Sulfate transport via diffusion (extracellular to periplasm)
   Sulfate [extracellular space] <=> Sulfate [periplasm]
   Genes: WP_007173614.1

82. Sucrose transport transport via diffusion (extracellular to periplasm)
   Sucrose [extracellular space] <=> Sucrose [periplasm]

83. D-tartrate transport via diffusion (extracellular to periplasm)
   D-tartrate [extracellular space] <=> D-tartrate [periplasm]

84. Taurine transport via diffusion (extracellular to periplasm)
   Taurine [extracellular space] <=> Taurine [periplasm]
   Genes: WP_007173614.1

85. Tetrathionate transport via diffusion extracellular to periplasm
   Tetrathionate [extracellular space] <=> Tetrathionate [periplasm]
   Genes: WP_007175392.1

86. Thymidine transport via diffusion (extracellular to periplasm)
   Thymidine [extracellular space] <=> Thymidine [periplasm]

87. Trehalose transport via diffusion (extracellular to periplasm)
   Trehalose [extracellular space] <=> Trehalose [periplasm]

88. Thiosulfate transport via diffusion (extracellular to periplasm)
   Thiosulfate [extracellular space] <=> Thiosulfate [periplasm]
   Genes: WP_007173614.1

89. Tetracycline transport via diffusion (extracellular to periplasm)
   Tetracycline [extracellular space] <=> Tetracycline [periplasm]

90. UDP-N-acetyl-D-glucosamine transport via diffusion (extracellular to periplasm)
   UDP-N-acetyl-D-glucosamine [extracellular space] <=> UDP-N-acetyl-D-glucosamine [periplasm]

91. Uracil transport via diffusion (extracellular to periplasm)
   Uracil [extracellular space] <=> Uracil [periplasm]

92. L-valine transport via diffusion (extracellular to periplasm)
   L-Valine [extracellular space] <=> L-Valine [periplasm]
   Genes: WP_007173614.1

93. D-xylose transport via diffusion (extracellular to periplasm)
   D-Xylose [extracellular space] <=> D-Xylose [periplasm]

94. Zinc (Zn+2) transport via diffusion (extracellular to periplasm)
   Zinc [extracellular space] <=> Zinc [periplasm]
   Genes: WP_007173614.1

Subsystem: Transport, Outer Membrane Porin